Path2Models BMID000000142574: Glycine, serine and threonine metabolism
Organism: Alistipes finegoldii (strain DSM 17242 / JCM 16770 / AHN 2437 / CCUG 46020 / CIP 107999)
20 reactions and 20 genes.
The model assigns no subsystems; reactions are grouped by the KEGG pathway of their KEGG reaction, so a group may be only a fragment of its pathway. Arrows are two-way because the pipeline did not curate directions.

1. ATP:L-aspartate 4-phosphotransferase, EC 2.7.2.4
   ATP + L-aspartate(1-) <-> 4-phosphonato-L-aspartic acid(2-) + ADP  (intracellular)
   Genes: Alfi_0907

2. L-Aspartate-4-semialdehyde:NADP+ oxidoreductase (phosphorylating), EC 1.2.1.11
   H(+) + 4-phosphonato-L-aspartic acid(2-) + NADPH <-> L-aspartate 4-semialdehyde + NADP(+) + phosphate  (intracellular)
   Genes: Alfi_0902

3. L-Homoserine:NAD+ oxidoreductase, EC 1.1.1.3
   H(+) + NADH(2-) + L-aspartate 4-semialdehyde <-> L-homoserine zwitterion + NAD(+)  (intracellular)
   Genes: Alfi_3251

4. ATP:L-homoserine O-phosphotransferase, EC 2.7.1.39
   H(+) + O-phosphonato-L-homoserine(2-) + ADP <-> ATP + L-homoserine zwitterion  (intracellular)
   Genes: Alfi_1456

5. L-homoserine:NADP+ oxidoreductase, EC 1.1.1.3
   H(+) + L-aspartate 4-semialdehyde + NADPH <-> L-homoserine zwitterion + NADP(+)  (intracellular)
   Genes: Alfi_3251

6. 3-Phospho-D-glycerate:NAD+ 2-oxidoreductase, EC 1.1.1.95
   H(+) + NADH(2-) + 3-phospho-hydroxypyruvate <-> 3-phospho-D-glycerate + NAD(+)  (intracellular)
   Genes: Alfi_3274

7. 2-Phospho-D-glycerate 2,3-phosphomutase, EC 5.4.2.1, 5.4.2.4
   3-phospho-D-glycerate <-> 2-phospho-D-glycerate  (intracellular)
   Genes: Alfi_2953 or Alfi_3239

8. dihydrolipoylprotein:NAD+ oxidoreductase, EC 1.8.1.4
   H(+) + NADH(2-) + lipoylprotein <-> dihydrolipoylprotein + NAD(+)  (intracellular)
   Genes: Alfi_3291

9. S-aminomethyldihydrolipoylprotein:(6S)-tetrahydrofolate aminomethyltransferase (ammonia-forming), EC 2.1.2.10
   NH4(+) + dihydrolipoylprotein + (6R)-5,10-methylenetetrahydrofolate <-> (6S)-5,6,7,8-tetrahydrofolate + S(8)-aminomethyldihydrolipoylprotein  (intracellular)
   Genes: Alfi_1990 or Alfi_3069

10. glycine:lipoylprotein oxidoreductase (decarboxylating and acceptor-aminomethylating), EC 1.4.4.2
   CO(2) + S(8)-aminomethyldihydrolipoylprotein <-> glycine + lipoylprotein  (intracellular)
   Genes: Alfi_1134

11. 5,10-Methylenetetrahydrofolate:glycine hydroxymethyltransferase, EC 2.1.2.1
   (6R)-5,10-methylenetetrahydrofolate + H2O + glycine <-> L-serine + (6S)-5,6,7,8-tetrahydrofolate  (intracellular)
   Genes: Alfi_3069 or Alfi_1990

12. O-phospho-L-serine phosphohydrolase, EC 3.1.3.2, 3.1.3.26, 3.1.3.3, 3.1.3.8
   H2O + O-phospho-L-serine <-> L-serine + phosphate  (intracellular)
   Genes: Alfi_2808

13. L-serine ammonia-lyase, EC 4.2.1.13, 4.3.1.15, 4.3.1.17, 4.3.1.19
   NH4(+) + pyruvate <-> L-serine  (intracellular)
   Genes: Alfi_2052

14. CDP-diacylglycerol:L-serine 3-phosphatidyltransferase, EC 2.7.8.8
   H(+) + CMP + 3-sn-phosphatidyl-L-serine <-> a CDP-diacylglycerol + L-serine  (intracellular)
   Genes: Alfi_2358

15. L-serine hydro-lyase [adding 1-C-(indol-3-yl)glycerol 3-phosphate; L-tryptophan and glyceraldehyde-3-phosphate-forming], EC 4.2.1.20
   H2O + D-glyceraldehyde 3-phosphate + L-tryptophan zwitterion <-> L-serine + (1S,2R)-1-C-(indol-3-yl)glycerol 3-phosphate(2-)  (intracellular)
   Genes: Alfi_3176

16. L-Serine:glyoxylate aminotransferase, EC 2.6.1.45
   L-serine + glyoxylate <-> glycine + 3-hydroxypyruvate  (intracellular)
   Genes: Alfi_3069

17. Acetyl-CoA:glycine C-acetyltransferase, EC 2.3.1.29, 2.3.1.37
   H(+) + CoA + L-2-amino-3-oxobutanoate <-> acetyl-CoA(4-) + glycine  (intracellular)
   Genes: Alfi_1224 or Alfi_1465

18. 3-Phosphoserine:2-oxoglutarate aminotransferase, EC 2.6.1.52
   2-oxoglutarate + O-phospho-L-serine <-> 3-phospho-hydroxypyruvate + L-glutamate  (intracellular)
   Genes: Alfi_3275

19. O-phospho-L-homoserine phosphate-lyase (adding water;L-threonine-forming), EC 4.2.3.1, 4.2.99.2
   O-phosphonato-L-homoserine(2-) + H2O <-> L-threonine zwitterion + phosphate  (intracellular)
   Genes: Alfi_1455

20. Trimethylaminoacetate:L-homosysteine S-methyltransferase, EC 2.1.1.5
   homocysteine zwitterion + betaine <-> N,N-dimethylglycine zwitterion + L-methionine zwitterion  (intracellular)
   Genes: Alfi_0414

Genes: Alfi_2953, Alfi_3239, Alfi_3274, Alfi_0907, Alfi_3275, Alfi_2808, Alfi_3069, Alfi_1990, Alfi_1455, Alfi_1224, Alfi_1465, Alfi_0902, Alfi_2052, Alfi_1456, Alfi_1134, Alfi_3251, Alfi_3291, Alfi_2358, Alfi_3176, Alfi_0414